Carbon fixation in photosynthetic organisms in Enterococcus sulfureus
Subsystem of 1356.0 (lanl/friendlyNets), a genome-scale metabolic model of Enterococcus sulfureus. It holds 4 reactions and 3 genes.
The model file names no subsystems; reactions are grouped by the subsystem or pathway that their identifiers have in BiGG, VMH, KEGG or MetaCyc, so a group may be only a fragment of its pathway.

reaction | equation | compartment | EC | gene rule | PMID
rxn01334_c0: Sedoheptulose 1,7-bisphosphate D-glyceraldehyde-3-phosphate-lyase | Sedoheptulose 1,7-bisphosphate <=> D-Erythrose4-phosphate + Glycerone-phosphate | cytosol | 4.1.2.-, 4.1.2.13 | EOT47201.1 | -
rxn00785_c0: D-Fructose 6-phosphate:D-glyceraldehyde-3-phosphate glycolaldehyde transferase | D-fructose-6-phosphate + Glyceraldehyde3-phosphate <=> D-Xylulose5-phosphate + D-Erythrose4-phosphate | cytosol | 2.2.1.1 | EOT47693.1 | -
rxn00548_c0: D-fructose-6-phosphate D-erythrose-4-phosphate-lyase (adding phosphate; acetyl-phosphate-forming) | Phosphate + D-fructose-6-phosphate => H2O + Acetylphosphate + D-Erythrose4-phosphate | cytosol | 4.1.2.22 | EOT45901.1 | -
rxn15060_c0: D-fructose-6-phosphate D-erythrose-4-phosphate-lyase (adding phosphate, acetyl-phosphate-forming) | 6-O-phosphonato-beta-D-fructofuranose + Phosphate => H2O + Acetylphosphate + D-Erythrose4-phosphate | cytosol | 4.1.2.22 | - | -

Genes: EOT47201.1, EOT45901.1, EOT47693.1